Path2Models BMID000000142842: Thiamine metabolism
Organism: Thiocystis violascens (strain ATCC 17096 / DSM 198 / 6111)
8 reactions and 7 genes.
The model assigns no subsystems; reactions are grouped by the KEGG pathway of their KEGG reaction, so a group may be only a fragment of its pathway. Arrows are two-way because the pipeline did not curate directions.

reaction | equation | compartment | EC | gene rule | PMID
L-cysteine:[ThiI] sulfurtransferase | L-cysteine zwitterion + [Enzyme]-cysteine <-> L-alanine zwitterion + [Enzyme]-S-sulfanylcysteine | intracellular | 2.8.1.7 | Thivi_0485 or Thivi_1413 | -
ATP:4-amino-2-methyl-5-phosphomethylpyrimidine phosphotransferase | 2-Methyl-4-amino-5-hydroxymethylpyrimidine diphosphate + ADP <-> ATP + 4-amino-2-methyl-5-phosphonatomethylpyrimidine(2-) | intracellular | 2.7.4.7 | Thivi_3078 | -
ATP:4-amino-5-hydroxymethyl-2-methylpyrimidine 5-phosphotransferase | H(+) + ADP + 4-amino-2-methyl-5-phosphonatomethylpyrimidine(2-) <-> ATP + 4-amino-5-hydroxymethyl-2-methylpyrimidine | intracellular | 2.7.1.49 | Thivi_3078 | -
R03472 | 4-amino-5-hydroxymethyl-2-methylpyrimidine <-> 5-amino-1-(5-phosphonato-D-ribosyl)imidazol-3-ium | intracellular | - | Thivi_3455 | -
2-methyl-4-amino-5-hydroxymethylpyrimidine-diphosphate:4-methyl-5-(2-phosphoethyl)-thiazole 2-methyl-4-aminopyridine-5-methenyltransferase | H(+) + 2-Methyl-4-amino-5-hydroxymethylpyrimidine diphosphate + 4-methyl-5-(2-phosphonatooxyethyl)thiazole(2-) <-> diphosphate(3-) + thiamine(1+) monophosphate(2-) | intracellular | 2.5.1.3 | Thivi_3077 | -
ATP:thiamin-phosphate phosphotransferase | ATP + thiamine(1+) monophosphate(2-) <-> ADP + Thiamine diphosphate | intracellular | 2.7.4.16 | Thivi_1037 | -
Thiamin diphosphate phosphohydrolase | H2O + Thiamine diphosphate <-> H(+) + thiamine(1+) monophosphate(2-) + phosphate | intracellular | 3.6.1.15 | Thivi_1037 | -
1-Deoxy-D-xylulose-5-phosphate pyruvate-lyase (carboxylating) | H(+) + pyruvate + D-glyceraldehyde 3-phosphate <-> CO(2) + 1-deoxy-D-xylulose 5-phosphate(2-) | intracellular | 2.2.1.7 | Thivi_1568 | -

Genes: Thivi_1037, Thivi_0485, Thivi_1413, Thivi_3455, Thivi_3078, Thivi_3077, Thivi_1568